One subsystem of MAGs_co_1157 (ParkinsonLab/ChickenGIT_modeling), a genome-scale metabolic model of an organism or community that the file does not name: 61 reactions and 5 genes.

reaction | equation | compartment | EC | gene rule | PMID
Butanoate:CoA ligase (AMP-forming) | ATP + CoA + Butyrate => PPi + H+ + AMP + Butyryl-CoA | cytosol | 6.2.1.2, 6.2.1.3 | MAGs_co_1157_fna10_43299_41782 or MAGs_co_1157_fna28_11633_10047 or MAGs_co_1157_fna5_20802_19387 | -
Palmitate:CoA ligase (AMP-forming) | ATP + CoA + Palmitate => PPi + H+ + AMP + Palmitoyl-CoA | cytosol | 6.2.1.2, 6.2.1.3 | MAGs_co_1157_fna10_43299_41782 or MAGs_co_1157_fna28_11633_10047 or MAGs_co_1157_fna5_20802_19387 | -
FACOAL140(ISO) | ATP + CoA + fa1 => PPi + AMP + fa1coa | cytosol | 6.2.1.2, 6.2.1.3 | MAGs_co_1157_fna10_43299_41782 or MAGs_co_1157_fna28_11633_10047 or MAGs_co_1157_fna5_20802_19387 | -
FACOAL150(anteiso) | ATP + CoA + fa4 => PPi + AMP + fa4coa | cytosol | 6.2.1.2, 6.2.1.3 | MAGs_co_1157_fna10_43299_41782 or MAGs_co_1157_fna28_11633_10047 or MAGs_co_1157_fna5_20802_19387 | -
FACOAL150(ISO) | ATP + CoA + fa3 => PPi + AMP + fa3coa | cytosol | 6.2.1.2, 6.2.1.3 | MAGs_co_1157_fna10_43299_41782 or MAGs_co_1157_fna28_11633_10047 or MAGs_co_1157_fna5_20802_19387 | -
FACOAL160(ISO) | ATP + CoA + fa6 => PPi + AMP + fa6coa | cytosol | 6.2.1.2, 6.2.1.3 | MAGs_co_1157_fna10_43299_41782 or MAGs_co_1157_fna28_11633_10047 or MAGs_co_1157_fna5_20802_19387 | -
FACOAL170(anteiso) | ATP + CoA + fa12 => PPi + AMP + fa12coa | cytosol | 6.2.1.2, 6.2.1.3 | MAGs_co_1157_fna10_43299_41782 or MAGs_co_1157_fna28_11633_10047 or MAGs_co_1157_fna5_20802_19387 | -
FACOAL170(ISO) | ATP + CoA + fa11 => PPi + AMP + fa11coa | cytosol | 6.2.1.2, 6.2.1.3 | MAGs_co_1157_fna10_43299_41782 or MAGs_co_1157_fna28_11633_10047 or MAGs_co_1157_fna5_20802_19387 | -
(3R)-3-Hydroxybutanoyl-[acyl-carrier-protein] hydro-lyase | D-3-Hydroxyhexanoyl-[acp] <=> H2O + (2E)-Hexenoyl-[acp] | cytosol | 2.3.1.85, 2.3.1.86 | MAGs_co_1157_fna28_11618_10026 | -
Hexanoyl-[acyl-carrier protein]:oxoacyl- and enoyl-reducing and thioester-hydrolysing) | H+ + NADPH + (2E)-Hexenoyl-[acp] => NADP + Hexanoyl-ACP | cytosol | 2.3.1.86, 2.3.1.85 | MAGs_co_1157_fna28_11618_10026 | -
hexanoyl-[acyl-carrier protein]:malonyl-[acyl-carrier-protein] C-acyltransferase (decarboxylating) | H+ + Hexanoyl-ACP + Malonyl-acyl-carrierprotein- => CO2 + 3-oxooctanoyl-acp + ACP | cytosol | 2.3.1.85, 2.3.1.86 | MAGs_co_1157_fna28_11618_10026 | -
(3R)-3-Hydroxyoctanoyl-[acyl-carrier-protein]:NADP+ oxidoreductase | NADP + (R)-3-Hydroxyoctanoyl-[acyl-carrier protein] <=> H+ + NADPH + 3-oxooctanoyl-acp | cytosol | 2.3.1.85, 2.3.1.86 | MAGs_co_1157_fna28_11618_10026 | -
(3R)-3-Hydroxypalmitoyl-[acyl-carrier-protein] hydro-lyase | R-3-hydroxypalmitoyl-acyl-carrierprotein- <=> H2O + (2E)-Hexadecenoyl-[acp] | cytosol | 2.3.1.85, 2.3.1.86 | MAGs_co_1157_fna28_11618_10026 | -
(3R)-3-Hydroxybutanoyl-[acyl-carrier-protein] hydro-lyase | (R)-3-Hydroxyoctanoyl-[acyl-carrier protein] => H2O + (2E)-Octenoyl-[acp] | cytosol | 2.3.1.85, 2.3.1.86 | MAGs_co_1157_fna28_11618_10026 | -
Octanoyl-[acyl-carrier protein]:malonyl-CoA C-acyltransferase(decarboxylating, oxoacyl- and enoyl-reducing and thioester-hydrolysing) | H+ + NADPH + (2E)-Octenoyl-[acp] => NADP + Octanoyl-ACP | cytosol | 2.3.1.86, 2.3.1.85 | MAGs_co_1157_fna28_11618_10026 | -
Octanoyl-[acyl-carrier protein]:malonyl-[acyl-carrier-protein] C-acyltransferase (decarboxylating) | H+ + Octanoyl-ACP + Malonyl-acyl-carrierprotein- => CO2 + 3-oxodecanoyl-acp + ACP | cytosol | 2.3.1.85, 2.3.1.86 | MAGs_co_1157_fna28_11618_10026 | -
(3R)-3-Hydroxydecanoyl-[acyl-carrier-protein]:NADP+ oxidoreductase | H+ + NADPH + 3-oxodecanoyl-acp => NADP + (R)-3-Hydroxydecanoyl-[acyl-carrier protein] | cytosol | 2.3.1.85, 2.3.1.86 | MAGs_co_1157_fna28_11618_10026 | -
(3R)-3-Hydroxybutanoyl-[acyl-carrier-protein] hydro-lyase | (R)-3-Hydroxydecanoyl-[acyl-carrier protein] <=> H2O + (2E)-Decenoyl-[acp] | cytosol | 2.3.1.85, 2.3.1.86 | MAGs_co_1157_fna28_11618_10026 | -
fatty-acyl-ACP hydrolase | H2O + Octanoyl-ACP => H+ + ACP + octanoate | cytosol | 3.1.2.14 | - | -
octanoyl-CoA ligase | ATP + CoA + octanoate => PPi + H+ + AMP + Octanoyl-CoA | cytosol | 6.2.1.2, 6.2.1.3 | MAGs_co_1157_fna10_43299_41782 or MAGs_co_1157_fna28_11633_10047 or MAGs_co_1157_fna5_20802_19387 | -
(3R)-3-Hydroxypalmitoyl-[acyl-carrier-protein] hydro-lyase | HMA <=> H2O + (2E)-Tetradecenoyl-[acp] | cytosol | 2.3.1.85, 2.3.1.86 | MAGs_co_1157_fna28_11618_10026 | -
(3R)-3-Hydroxypalmitoyl-[acyl-carrier-protein]:NADP+ oxidoreductase | NADP + R-3-hydroxypalmitoyl-acyl-carrierprotein- <=> H+ + NADPH + 3-oxohexadecanoyl-acp | cytosol | 2.3.1.85, 2.3.1.86 | MAGs_co_1157_fna28_11618_10026 | -
(3R)-3-Hydroxyhexanoyl-[acyl-carrier-protein]:NADP+ oxidoreductase | NADP + D-3-Hydroxyhexanoyl-[acp] <=> H+ + NADPH + 3-Oxohexanoyl-[acp] | cytosol | 2.3.1.85, 2.3.1.86 | MAGs_co_1157_fna28_11618_10026 | -
(3R)-3-Hydroxybutanoyl-[acyl-carrier protein]:NADP+ oxidoreductase | NADP + (R)-3-Hydroxybutanoyl-[acyl-carrier protein] <=> H+ + NADPH + Acetoacetyl-ACP | cytosol | 2.3.1.85, 2.3.1.86 | MAGs_co_1157_fna28_11618_10026 | -
(3R)-3-Hydroxydodecanoyl-[acyl-carrier-protein]:NADP+ oxidoreductase | NADP + D-3-Hydroxydodecanoyl-[acp] <=> H+ + NADPH + 3-oxododecanoyl-acp | cytosol | 2.3.1.85, 2.3.1.86 | MAGs_co_1157_fna28_11618_10026 | -
(3R)-3-Hydroxytetradecanoyl-[acyl-carrier-protein]:NADP+ oxidoreductase | NADP + HMA <=> H+ + NADPH + 3-oxotetradecanoyl-acp | cytosol | 2.3.1.85, 2.3.1.86 | MAGs_co_1157_fna28_11618_10026 | -
Tetradecanoyl-[acyl-carrier protein]:malonyl-[acyl-carrier-protein] C-acyltransferase (decarboxylating) | H+ + Myristoyl-ACP + Malonyl-acyl-carrierprotein- => CO2 + 3-oxohexadecanoyl-acp + ACP | cytosol | 2.3.1.85, 2.3.1.86 | MAGs_co_1157_fna28_11618_10026 | -
butyryl-[acyl-carrier protein]:malonyl-[acyl-carrier-protein] C-acyltransferase (decarboxylating) | H+ + Butyryl-ACP + Malonyl-acyl-carrierprotein- => CO2 + 3-Oxohexanoyl-[acp] + ACP | cytosol | 2.3.1.85, 2.3.1.86 | MAGs_co_1157_fna28_11618_10026 | -
Acyl-[acyl-carrier-protein]:malonyl-[acyl-carrier-protein] C-acyltransferase (decarboxylating) | H+ + Malonyl-acyl-carrierprotein- + Acetyl-ACP => CO2 + Acetoacetyl-ACP + ACP | cytosol | 2.3.1.85, 2.3.1.86 | MAGs_co_1157_fna28_11618_10026 | -
Decanoyl-[acyl-carrier protein]:malonyl-[acyl-carrier-protein] C-acyltransferase (decarboxylating) | H+ + Decanoyl-ACP + Malonyl-acyl-carrierprotein- => CO2 + 3-oxododecanoyl-acp + ACP | cytosol | 2.3.1.85, 2.3.1.86 | MAGs_co_1157_fna28_11618_10026 | -
Dodecanoyl-[acyl-carrier protein]: malonyl-CoA C-acyltransferase(decarboxylating, oxoacyl- and enoyl-reducing and thioester-hydrolysing) | H+ + NADPH + (2E)-Dodecenoyl-[acp] => NADP + Dodecanoyl-ACP | cytosol | 2.3.1.86, 2.3.1.85 | MAGs_co_1157_fna28_11618_10026 | -
dodecanoyl-[acyl-carrier-protein]:malonyl-[acyl-carrier-protein] C-acyltransferase (decarboxylating) | H+ + Dodecanoyl-ACP + Malonyl-acyl-carrierprotein- => CO2 + 3-oxotetradecanoyl-acp + ACP | cytosol | 2.3.1.85, 2.3.1.86 | MAGs_co_1157_fna28_11618_10026 | -
Dodecanoyl-[acyl-carrier-protein] hydrolase | H2O + Dodecanoyl-ACP => H+ + ACP + ddca | cytosol | 3.1.2.21 | MAGs_co_1157_fna17_30646_28361 | -
acyl-coenzyme A ligase | ATP + CoA + ddca => PPi + H+ + AMP + Lauroyl-CoA | cytosol | 6.2.1.2, 6.2.1.3 | MAGs_co_1157_fna10_43299_41782 or MAGs_co_1157_fna28_11633_10047 or MAGs_co_1157_fna5_20802_19387 | -
fatty-acyl-ACP hydrolase | H2O + Decanoyl-ACP => H+ + ACP + Decanoate | cytosol | 3.1.2.14 | - | -
fatty-acid--CoA ligase (decanoate), peroxisomal | ATP + CoA + Decanoate => PPi + H+ + AMP + Decanoyl-CoA | cytosol | 6.2.1.2, 6.2.1.3 | MAGs_co_1157_fna10_43299_41782 or MAGs_co_1157_fna28_11633_10047 or MAGs_co_1157_fna5_20802_19387 | -
fatty-acyl-ACP hydrolase | H2O + Myristoyl-ACP => H+ + ACP + Myristic acid | cytosol | 3.1.2.14 | - | -
acyl-coenzyme A ligase | ATP + CoA + Myristic acid => PPi + H+ + AMP + Myristoyl-CoA | cytosol | 6.2.1.2, 6.2.1.3 | MAGs_co_1157_fna10_43299_41782 or MAGs_co_1157_fna28_11633_10047 or MAGs_co_1157_fna5_20802_19387 | -
fatty-acid-CoA ligase (decanoate transport via vectoral Co-A coupling) | ATP [cytosol] + CoA [cytosol] + H+ [extracellular space] + Decanoate [extracellular space] => PPi [cytosol] + 2 H+ [cytosol] + AMP [cytosol] + Decanoyl-CoA [cytosol] | several | 6.2.1.2, 6.2.1.3 | MAGs_co_1157_fna10_43299_41782 or MAGs_co_1157_fna28_11633_10047 or MAGs_co_1157_fna5_20802_19387 | -
fatty-acid-CoA ligase (dodecanoate transport via vectoral Co-A coupling) | ATP [cytosol] + CoA [cytosol] + H+ [extracellular space] + ddca [extracellular space] => PPi [cytosol] + 2 H+ [cytosol] + AMP [cytosol] + Lauroyl-CoA [cytosol] | several | 6.2.1.2, 6.2.1.3 | MAGs_co_1157_fna10_43299_41782 or MAGs_co_1157_fna28_11633_10047 or MAGs_co_1157_fna5_20802_19387 | -
fatty-acid-CoA ligase (tetradecanoate transport via vectoral Co-A coupling) | ATP [cytosol] + CoA [cytosol] + H+ [extracellular space] + Myristic acid [extracellular space] => PPi [cytosol] + 2 H+ [cytosol] + AMP [cytosol] + Myristoyl-CoA [cytosol] | several | 6.2.1.2, 6.2.1.3 | MAGs_co_1157_fna10_43299_41782 or MAGs_co_1157_fna28_11633_10047 or MAGs_co_1157_fna5_20802_19387 | -
fatty-acid-CoA ligase (tetradecenoate transport via vectoral Co-A coupling) | ATP [cytosol] + CoA [cytosol] + H+ [extracellular space] + tetradecenoate [extracellular space] => PPi [cytosol] + H+ [cytosol] + AMP [cytosol] + Tetradecenoyl-CoA [cytosol] | several | 6.2.1.2, 6.2.1.3 | MAGs_co_1157_fna10_43299_41782 or MAGs_co_1157_fna28_11633_10047 or MAGs_co_1157_fna5_20802_19387 | -
fatty-acid-CoA ligase (hexadecanoate transport via vectoral Co-A coupling) | ATP [cytosol] + CoA [cytosol] + H+ [extracellular space] + Palmitate [extracellular space] => PPi [cytosol] + 2 H+ [cytosol] + AMP [cytosol] + Palmitoyl-CoA [cytosol] | several | 6.2.1.2, 6.2.1.3 | MAGs_co_1157_fna10_43299_41782 or MAGs_co_1157_fna28_11633_10047 or MAGs_co_1157_fna5_20802_19387 | -
fatty-acid-CoA ligase (hexadecenoate transport via vectoral Co-A coupling) | ATP [cytosol] + CoA [cytosol] + H+ [extracellular space] + hexadecenoate [extracellular space] => PPi [cytosol] + H+ [cytosol] + AMP [cytosol] + Hexadecenoyl-CoA [cytosol] | several | 6.2.1.2, 6.2.1.3 | MAGs_co_1157_fna10_43299_41782 or MAGs_co_1157_fna28_11633_10047 or MAGs_co_1157_fna5_20802_19387 | -
fatty-acid-CoA ligase (octadecanoate transport via vectoral Co-A coupling) | ATP [cytosol] + CoA [cytosol] + H+ [extracellular space] + ocdca [extracellular space] => PPi [cytosol] + 2 H+ [cytosol] + AMP [cytosol] + strcoa [cytosol] | several | 6.2.1.2, 6.2.1.3 | MAGs_co_1157_fna10_43299_41782 or MAGs_co_1157_fna28_11633_10047 or MAGs_co_1157_fna5_20802_19387 | -
fatty-acid-CoA ligase (octadecenoate transport via vectoral Co-A coupling) | ATP [cytosol] + CoA [cytosol] + H+ [extracellular space] + octadecenoate [extracellular space] => PPi [cytosol] + H+ [cytosol] + AMP [cytosol] + Octadecenoyl-CoA [cytosol] | several | 6.2.1.2, 6.2.1.3 | MAGs_co_1157_fna10_43299_41782 or MAGs_co_1157_fna28_11633_10047 or MAGs_co_1157_fna5_20802_19387 | -
fatty-acid-CoA ligase (hexanoate transport via vectoral Co-A coupling) | ATP [cytosol] + CoA [cytosol] + H+ [extracellular space] + Hexanoate [extracellular space] => PPi [cytosol] + 2 H+ [cytosol] + AMP [cytosol] + Hexanoyl-CoA [cytosol] | several | 6.2.1.2, 6.2.1.3 | MAGs_co_1157_fna10_43299_41782 or MAGs_co_1157_fna28_11633_10047 or MAGs_co_1157_fna5_20802_19387 | -
fatty-acid-CoA ligase (octanoate transport via vectoral Co-A coupling) | ATP [cytosol] + CoA [cytosol] + H+ [extracellular space] + octanoate [extracellular space] => PPi [cytosol] + 2 H+ [cytosol] + AMP [cytosol] + Octanoyl-CoA [cytosol] | several | 6.2.1.2, 6.2.1.3 | MAGs_co_1157_fna10_43299_41782 or MAGs_co_1157_fna28_11633_10047 or MAGs_co_1157_fna5_20802_19387 | -
fatty-acid--CoA ligase (octadecynoate) | ATP + CoA + octadecynoate => PPi + AMP + Octadecynoyl-CoA | cytosol | 6.2.1.2, 6.2.1.3 | MAGs_co_1157_fna10_43299_41782 or MAGs_co_1157_fna28_11633_10047 or MAGs_co_1157_fna5_20802_19387 | -
fatty-acyl-ACP hydrolase | H2O + Octadecanoyl-ACP => H+ + ACP + ocdca | cytosol | 3.1.2.14 | - | -
acyl-coenzyme A ligase | ATP + CoA + ocdca => PPi + H+ + AMP + strcoa | cytosol | 6.2.1.2, 6.2.1.3 | MAGs_co_1157_fna10_43299_41782 or MAGs_co_1157_fna28_11633_10047 or MAGs_co_1157_fna5_20802_19387 | -
fatty-acid--CoA ligase (Iso-C16:1) | ATP + CoA + Fatty acid (Iso-C16:1) <=> PPi + H+ + AMP + Iso-C16:1 CoA | cytosol | 6.2.1.2, 6.2.1.3 | MAGs_co_1157_fna10_43299_41782 or MAGs_co_1157_fna28_11633_10047 or MAGs_co_1157_fna5_20802_19387 | -
fatty-acid--CoA ligase (anteiso-C17:1) | ATP + CoA + Fatty acid (Anteiso-C17:1) <=> PPi + H+ + AMP + Anteiso-C17:1 CoA | cytosol | 6.2.1.2, 6.2.1.3 | MAGs_co_1157_fna10_43299_41782 or MAGs_co_1157_fna28_11633_10047 or MAGs_co_1157_fna5_20802_19387 | -
fatty-acid--CoA ligase (Iso-C17:1) | ATP + CoA + Fatty acid (Iso-C17:1) <=> PPi + H+ + AMP + Iso-C17:1 CoA | cytosol | 6.2.1.2, 6.2.1.3 | MAGs_co_1157_fna10_43299_41782 or MAGs_co_1157_fna28_11633_10047 or MAGs_co_1157_fna5_20802_19387 | -
fatty-acid--CoA ligase (Iso-C14:0) | ATP + CoA + fa1 => PPi + AMP + Iso-C14:0 CoA | cytosol | 6.2.1.2, 6.2.1.3 | MAGs_co_1157_fna10_43299_41782 or MAGs_co_1157_fna28_11633_10047 or MAGs_co_1157_fna5_20802_19387 | -
fatty-acid--CoA ligase (anteiso-C15:0) | ATP + CoA + fa4 => PPi + AMP + Anteiso-C15:0 CoA | cytosol | 6.2.1.2, 6.2.1.3 | MAGs_co_1157_fna10_43299_41782 or MAGs_co_1157_fna28_11633_10047 or MAGs_co_1157_fna5_20802_19387 | -
fatty-acid--CoA ligase (Iso-C15:0) | ATP + CoA + fa3 => PPi + AMP + Iso-C15:0 CoA | cytosol | 6.2.1.2, 6.2.1.3 | MAGs_co_1157_fna10_43299_41782 or MAGs_co_1157_fna28_11633_10047 or MAGs_co_1157_fna5_20802_19387 | -
fatty-acid--CoA ligase (Iso-C16:0) | ATP + CoA + fa6 => PPi + AMP + Iso-C16:0 CoA | cytosol | 6.2.1.2, 6.2.1.3 | MAGs_co_1157_fna10_43299_41782 or MAGs_co_1157_fna28_11633_10047 or MAGs_co_1157_fna5_20802_19387 | -
fatty-acid--CoA ligase (Iso-C17:0) | ATP + CoA + fa11 => PPi + AMP + Iso-C17:0 CoA | cytosol | 6.2.1.2, 6.2.1.3 | MAGs_co_1157_fna10_43299_41782 or MAGs_co_1157_fna28_11633_10047 or MAGs_co_1157_fna5_20802_19387 | -
acyl coa transferase (c18:1(c9)) | ATP + CoA + Oleate => PPi + H+ + AMP + cis-octadec-9-enoyl-coa | cytosol | 6.2.1.2, 6.2.1.3 | MAGs_co_1157_fna10_43299_41782 or MAGs_co_1157_fna28_11633_10047 or MAGs_co_1157_fna5_20802_19387 | -
RXN-9548 | H2O + Stearoyl-[acyl-carrier protein] => H+ + ACP + ocdca | cytosol | 3.1.2.14 | - | -

Subsystem: PWY-8279